Gut microbiome atlas model msp_0028: Glutathione metabolism
Organism: Parabacteroides goldsteinii (metagenomic species pangenome msp_0028)
6 reactions.
The model file names no subsystems; reactions are grouped by the subsystem or pathway that their identifiers have in BiGG, VMH, KEGG or MetaCyc, so a group may be only a fragment of its pathway.

1. glutathione:NADP+ oxidoreductase (rxn00086), EC 1.6.4.2, 1.8.1.7
   NADPH + H+ + Oxidized glutathione → NADP + 2 GSH  (cytosol)

2. glutathione hydralase (periplasmic) (rxn00350), EC 2.3.2.2, 3.4.11.4
   H2O + GSH ⇌ L-Glutamate + Cys-Gly  (cytosol)

3. membrane alanyl aminopeptidase (rxn00650), EC 3.4.11.2, 3.4.11.1, 3.4.11.23, 3.4.13.3
   H2O + Cys-Gly ⇌ Glycine + L-Cysteine  (cytosol)

4. Isocitrate:NADP+ oxidoreductase (decarboxylating) (rxn00198), EC 1.1.1.42
   NADP + Isocitrate → NADPH + CO2 + 2-Oxoglutarate  (cytosol)

5. 2'-deoxyribonucleoside-diphosphate:tryparedoxin-disulfide (rxn12053), EC 1.17.4.1
   H2O + 2'-Deoxyribonucleoside diphosphate + Tryparedoxin disulfide → 2 H+ + Ribonucleoside diphosphate + Tryparedoxin  (cytosol)

6. 2'-deoxyribonucleoside-diphosphate:trypanothione-disulfide (rxn12054), EC 1.17.4.1
   TSH + Ribonucleoside diphosphate → H2O + TSST + 2'-Deoxyribonucleoside diphosphate  (cytosol)